AGORA2 Cellulomonas massiliensis JC225: Butanoate metabolism
Organism: Cellulomonas massiliensis JC225
4 reactions and 4 genes.

- (S)-3-hydroxybutanoyl-CoA(4-) <-> (R)-3-hydroxybutanoyl-CoA(4-) in the cytosol. (S)-3-Hydroxybutanoyl-coa[c] 3-epimerase (EC 5.1.2.3), encoded by HGCM_RS11600.
- crotonoyl-CoA(4-) + H+ + NADH <-> Butanoyl-CoA + NAD+ in the cytosol. acyl-CoA dehydrogenase (butanoyl-CoA) (EC 1.3.8.1), encoded by HGCM_RS12860 or HGCM_RS16640.
- H+ + trans-Hex-2-enoyl-CoA + NADH <-> Hexanoyl-CoA (n-C6:0CoA) + NAD+ in the cytosol. acyl-CoA dehydrogenase (hexanoyl-CoA) (EC 1.3.8.1), encoded by HGCM_RS12860.
- H2O + NADP+ + Succinic semialdehyde <-> 2 H+ + NADPH + Succinate in the cytosol. succinate-semialdehyde dehydrogenase (NADP), reversible (EC 1.2.1.16), encoded by HGCM_RS14185.